Sulfur cycle - Parathermosynechococcus lividus
KEGG pathway slw01320
Organism: Parathermosynechococcus lividus (Prokaryotes > Bacteria > Cyanobacteriota > Parathermosynechococcus)
The steps and any description are KEGG's general ones. This genome's genes are matched to them by orthology.
Class: Pathway map

## Assimilatory sulfate reduction, sulfate => H2S (module M00176, complete in this genome)
(1) Sulfate => Adenylyl sulfate. ATP + Sulfate <=> Diphosphate + Adenylyl sulfate (R00529, EC 2.7.7.4). Catalysed by sulfate adenylyltransferase: BRW62_05635.
(2) Adenylyl sulfate => 3'-Phosphoadenylyl sulfate. ATP + Adenylyl sulfate <=> ADP + 3'-Phosphoadenylyl sulfate (R00509, EC 2.7.1.25). Catalysed by adenylylsulfate kinase: BRW62_10635.
(3) 3'-Phosphoadenylyl sulfate => Sulfite. Thioredoxin + 3'-Phosphoadenylyl sulfate <=> Thioredoxin disulfide + Sulfite + Adenosine 3',5'-bisphosphate (R02021, EC 1.8.4.8). Catalysed by phosphoadenosine phosphosulfate reductase: BRW62_06625.
(4) Sulfite => Hydrogen sulfide. Hydrogen sulfide + 6 Oxidized ferredoxin + 3 H2O <=> Sulfite + 6 Reduced ferredoxin + 6 H+ (R00859, EC 1.8.7.1). Catalysed by sulfite reductase (ferredoxin): BRW62_02595.

## Further reactions
* Hydrogen sulfide => L-Cysteine. O-Acetyl-L-serine + Hydrogen sulfide <=> L-Cysteine + Acetate (R00897, EC 2.5.1.47). Catalysed by cysteine synthase: BRW62_00500, BRW62_03610.

## Modules complete in this genome
* Cysteine biosynthesis, serine => cysteine (M00021)
* Assimilatory sulfate reduction, sulfate => H2S (M00176)
